A KEGG organism pathway
Organism: Candidatus Electrothrix communis (Prokaryotes > Bacteria > Thermodesulfobacteriota > Electrothrix)
Genes are placed on KEGG's reference pathway by orthology. The organism may not use every step.

Reaction sequence 1
(1) IMP => Xanthosine 5'-phosphate. IMP + NAD+ + H2O <=> Xanthosine 5'-phosphate + NADH + H+ (R01130, EC 1.1.1.205). Catalysed by IMP dehydrogenase: guaB (QTN59_04425).
(2) Xanthosine 5'-phosphate => GMP. ATP + Xanthosine 5'-phosphate + Ammonia <=> AMP + Diphosphate + GMP (R01230, EC 6.3.5.2). Catalysed by GMP synthase (glutamine-hydrolysing): guaA (QTN59_04430). Alternatively: ATP + Xanthosine 5'-phosphate + L-Glutamine + H2O <=> AMP + Diphosphate + GMP + L-Glutamate (R01231, EC 6.3.5.2). Catalysed by GMP synthase (glutamine-hydrolysing): guaA.
(3) GMP <=> GDP. ATP + GMP <=> ADP + GDP (R00332, EC 2.7.4.8). Catalysed by guanylate kinase: gmk (QTN59_08495).
(4) GDP <=> GTP. ATP + GDP <=> ADP + GTP (R00330, EC 2.7.4.6). Catalysed by nucleoside-diphosphate kinase: ndk (QTN59_11375).

Reaction sequence 2
(1) UMP <=> UDP. ATP + UMP <=> ADP + UDP (R00158, EC 2.7.4.22). Catalysed by uridylate kinase: pyrH (QTN59_10990).
(2) UDP <=> UTP. ATP + UDP <=> ADP + UTP (R00156, EC 2.7.4.6). Catalysed by nucleoside-diphosphate kinase: ndk.
(3) UTP => CTP. ATP + UTP + Ammonia <=> ADP + Orthophosphate + CTP (R00571, EC 6.3.4.2). Catalysed by CTP synthase: QTN59_14540. Alternatively: ATP + UTP + L-Glutamine + H2O <=> ADP + Orthophosphate + CTP + L-Glutamate (R00573, EC 6.3.4.2). Catalysed by CTP synthase: QTN59_14540.
(4) CTP <=> CDP. ATP + CDP <=> ADP + CTP (R00570, EC 2.7.4.6). Catalysed by nucleoside-diphosphate kinase: ndk.

Reaction sequence 3
(1) IMP => N6-(1,2-Dicarboxyethyl)-AMP. GTP + IMP + L-Aspartate <=> GDP + Orthophosphate + N6-(1,2-Dicarboxyethyl)-AMP (R01135, EC 6.3.4.4). Catalysed by adenylosuccinate synthase: QTN59_00600, QTN59_07440.
(2) N6-(1,2-Dicarboxyethyl)-AMP => AMP. N6-(1,2-Dicarboxyethyl)-AMP <=> Fumarate + AMP (R01083, EC 4.3.2.2). Catalysed by adenylosuccinate lyase: purB (QTN59_02080), QTN59_16330.
(3) AMP <=> ADP. ATP + AMP <=> 2 ADP (R00127, EC 2.7.4.3). Catalysed by adenylate kinase: QTN59_09235, QTN59_19650.
(4) ADP <=> ATP. ATP + NDP <=> ADP + Nucleoside triphosphate (R00331, EC 2.7.4.6). Catalysed by nucleoside-diphosphate kinase: ndk.

Reaction sequence 4
(1) ADP => dADP. dADP + Thioredoxin disulfide + H2O <=> Thioredoxin + ADP (R02017, EC 1.17.4.1). Catalysed by ribonucleoside-diphosphate reductase alpha chain: QTN59_14385.
(2) dADP <=> dATP. ATP + dADP <=> ADP + dATP (R01137, EC 2.7.4.6). Catalysed by nucleoside-diphosphate kinase: ndk.
(3) New starting compound: GDP => dGDP. dGDP + Thioredoxin disulfide + H2O <=> GDP + Thioredoxin (R02019, EC 1.17.4.1). Catalysed by ribonucleoside-diphosphate reductase alpha chain: QTN59_14385.
(4) dGDP <=> dGTP. ATP + dGDP <=> ADP + dGTP (R01857, EC 2.7.4.6). Catalysed by nucleoside-diphosphate kinase: ndk.
(5) New starting compound: CDP => dCDP. dCDP + Thioredoxin disulfide + H2O <=> Thioredoxin + CDP (R02024, EC 1.17.4.1). Catalysed by ribonucleoside-diphosphate reductase alpha chain: QTN59_14385.
(6) dCDP <=> dCTP. ATP + dCDP <=> ADP + dCTP (R02326, EC 2.7.4.6). Catalysed by nucleoside-diphosphate kinase: ndk.
(7) New starting compound: UDP <=> dUDP. dUDP + Thioredoxin disulfide + H2O <=> Thioredoxin + UDP (R02018, EC 1.17.4.1). Catalysed by ribonucleoside-diphosphate reductase alpha chain: QTN59_14385.
(8) dUDP <=> dUTP. ATP + dUDP <=> ADP + dUTP (R02331, EC 2.7.4.6). Catalysed by nucleoside-diphosphate kinase: ndk.

Reaction sequence 5
(1) UDP <=> dUDP. Reaction R02018 (QTN59_14385), as in step 7 of reaction sequence 4.
(2) dUDP <=> dUTP. Reaction R02331 (ndk), as in step 8 of reaction sequence 4.
(3) dUTP => dUMP. dUTP + H2O <=> dUMP + Diphosphate (R02100, EC 3.6.1.23). Catalysed by dUTP diphosphatase: dut (QTN59_20485).
(4) dUMP => dTMP. 5,10-Methylenetetrahydrofolate + dUMP + NADPH + H+ <=> Tetrahydrofolate + dTMP + NADP+ (R06613, EC 2.1.1.148). Catalysed by thymidylate synthase (FAD): QTN59_18685.
(5) dTMP => dTDP. ATP + dTMP <=> ADP + dTDP (R02094, EC 2.7.4.9). Catalysed by dTMP kinase: tmk (QTN59_10645).
(6) dTDP <=> dTTP. ATP + dTDP <=> ADP + dTTP (R02093, EC 2.7.4.6). Catalysed by nucleoside-diphosphate kinase: ndk.

Reaction sequence 6 (genes listed for only part of it)
(1) AMP => IMP. Reaction R00181. No gene is listed for this step.
(2) IMP => Inosine. IMP + H2O <=> Inosine + Orthophosphate (R01126, EC 3.1.3.-). Catalysed by GMP/IMP 5'-nucleotidase: QTN59_16565.
(3) From the substrate of step 1: AMP => Adenosine. Reaction R00183. No gene is listed for this step.
(4) Adenosine => Inosine. Adenosine + H2O <=> Inosine + Ammonia (R01560, EC 3.5.4.4). Catalysed by purine-nucleoside/S-methyl-5'-thioadenosine phosphorylase / adenosine deaminase: pgeF (QTN59_08330).
(5) Inosine <=> Hypoxanthine. Inosine + Orthophosphate <=> Hypoxanthine + alpha-D-Ribose 1-phosphate (R01863, EC 2.4.2.1). Catalysed by purine-nucleoside phosphorylase: QTN59_01020; purine-nucleoside/S-methyl-5'-thioadenosine phosphorylase / adenosine deaminase: pgeF; purine/pyrimidine-nucleoside phosphorylase: QTN59_00735.
(6) Hypoxanthine => Xanthine. Hypoxanthine + NAD+ + H2O <=> Xanthine + NADH + H+ (R01768, EC 1.17.1.4). Catalysed by xanthine dehydrogenase small subunit: QTN59_01005; xanthine dehydrogenase large subunit: QTN59_01010.
(7) Xanthine => Urate. Xanthine + NAD+ + H2O <=> Urate + NADH + H+ (R02103, EC 1.17.1.4). Catalysed by xanthine dehydrogenase small subunit: QTN59_01005; xanthine dehydrogenase large subunit: QTN59_01010.

Reaction sequence 7 (genes listed for only part of it)
(1) GMP => Guanosine. GMP + H2O <=> Guanosine + Orthophosphate (R01227, EC 3.1.3.-). Catalysed by GMP/IMP 5'-nucleotidase: QTN59_16565.
(2) Guanosine <=> Guanine. Guanosine + Orthophosphate <=> Guanine + alpha-D-Ribose 1-phosphate (R02147, EC 2.4.2.1). Catalysed by purine-nucleoside phosphorylase: QTN59_01020; purine-nucleoside/S-methyl-5'-thioadenosine phosphorylase / adenosine deaminase: pgeF; purine/pyrimidine-nucleoside phosphorylase: QTN59_00735.
(3) Guanine => Xanthine. Reaction R01676. No gene is listed for this step.
(4) Xanthine => Urate. Reaction R02103 (QTN59_01005, QTN59_01010), as in step 7 of reaction sequence 6.

Further reactions
- Adenine => Hypoxanthine. Adenine + H2O <=> Hypoxanthine + Ammonia (R01244, EC 3.5.4.2). Catalysed by adenine deaminase: ade (QTN59_20175).
- Hypoxanthine => IMP. IMP + Diphosphate <=> Hypoxanthine + 5-Phospho-alpha-D-ribose 1-diphosphate (R01132, EC 2.4.2.8). Catalysed by hypoxanthine phosphoribosyltransferase: hpt (QTN59_09335).
- dGTP => Deoxyguanosine. dGTP + H2O <=> Deoxyguanosine + Triphosphate (R01856, EC 3.1.5.1). Catalysed by dGTPase: QTN59_06875, QTN59_07155.
- Deoxyguanosine <=> Guanine. Deoxyguanosine + Orthophosphate <=> Guanine + 2-Deoxy-D-ribose 1-phosphate (R01969, EC 2.4.2.1). Catalysed by purine-nucleoside phosphorylase: QTN59_01020.
- Guanine => GMP. GMP + Diphosphate <=> Guanine + 5-Phospho-alpha-D-ribose 1-diphosphate (R01229, EC 2.4.2.8). Catalysed by hypoxanthine phosphoribosyltransferase: hpt.
- dGMP <=> dGDP. ATP + dGMP <=> ADP + dGDP (R02090, EC 2.7.4.8). Catalysed by guanylate kinase: gmk.
- Uracil => UMP. UMP + Diphosphate <=> Uracil + 5-Phospho-alpha-D-ribose 1-diphosphate (R00966, EC 2.4.2.9). Catalysed by pyrimidine operon attenuation protein / uracil phosphoribosyltransferase: pyrR (QTN59_14605).
- Uridine => UMP. ATP + Uridine <=> ADP + UMP (R00964, EC 2.7.1.48). Catalysed by uridine kinase: QTN59_09060.
- Uridine => UMP. GTP + Uridine <=> GDP + UMP (R00968, EC 2.7.1.48). Catalysed by uridine kinase: QTN59_09060.
- Uridine <=> Uracil. Uridine + Orthophosphate <=> Uracil + alpha-D-Ribose 1-phosphate (R01876, EC 2.4.2.2). Catalysed by purine/pyrimidine-nucleoside phosphorylase: QTN59_00735.
- Cytidine => CMP. ATP + Cytidine <=> ADP + CMP (R00513, EC 2.7.1.48). Catalysed by uridine kinase: QTN59_09060.
- CMP <=> CDP. ATP + CMP <=> ADP + CDP (R00512, EC 2.7.4.25). Catalysed by CMP/dCMP kinase: cmk (QTN59_17135).
- Cytidine => CMP. GTP + Cytidine <=> GDP + CMP (R00517, EC 2.7.1.48). Catalysed by uridine kinase: QTN59_09060.
- Cytidine <=> Cytosine. Cytidine + Orthophosphate <=> Cytosine + alpha-D-Ribose 1-phosphate (R02296, EC 2.4.2.2). Catalysed by purine/pyrimidine-nucleoside phosphorylase: QTN59_00735.
- dCTP => dCMP. dCTP + H2O <=> dCMP + Diphosphate (R01668, EC 3.6.1.12). Catalysed by dCTP diphosphatase: QTN59_17885.
- dCMP => dUMP. dCMP + H2O <=> dUMP + Ammonia (R01663, EC 3.5.4.12). Catalysed by dCMP deaminase: QTN59_07850.
- dUMP => dUDP. ATP + dUMP <=> ADP + dUDP (R02098, EC 2.7.4.9). Catalysed by dTMP kinase: tmk.
- dCMP <=> dCDP. ATP + dCMP <=> ADP + dCDP (R01665, EC 2.7.4.25). Catalysed by CMP/dCMP kinase: cmk.
- dCTP => dUTP. dCTP + H2O <=> dUTP + Ammonia (R02325, EC 3.5.4.13). Catalysed by dCTP deaminase: dcd (QTN59_11420).
- Thymidine <=> Thymine. Thymidine + Orthophosphate <=> Thymine + 2-Deoxy-D-ribose 1-phosphate (R01570, EC 2.4.2.2). Catalysed by purine/pyrimidine-nucleoside phosphorylase: QTN59_00735.
- dTTP => dTMP. dTTP + H2O <=> dTMP + Diphosphate (R11323, EC 3.6.1.-). Catalysed by nucleoside triphosphate pyrophosphatase: QTN59_19935.
- Adenosine <=> Adenine. Adenosine + Orthophosphate <=> Adenine + alpha-D-Ribose 1-phosphate (R01561, EC 2.4.2.1). Catalysed by purine-nucleoside phosphorylase: QTN59_01020; purine-nucleoside/S-methyl-5'-thioadenosine phosphorylase / adenosine deaminase: pgeF; purine/pyrimidine-nucleoside phosphorylase: QTN59_00735.
- Xanthine => Xanthosine 5'-phosphate. Xanthosine 5'-phosphate + Diphosphate <=> Xanthine + 5-Phospho-alpha-D-ribose 1-diphosphate (R02142, EC 2.4.2.8). Catalysed by hypoxanthine phosphoribosyltransferase: hpt.
- Xanthosine <=> Xanthine. Xanthosine + Orthophosphate <=> Xanthine + alpha-D-Ribose 1-phosphate (R02297, EC 2.4.2.1). Catalysed by purine-nucleoside phosphorylase: QTN59_01020; purine/pyrimidine-nucleoside phosphorylase: QTN59_00735.
- UTP => UMP. UTP + H2O <=> UMP + Diphosphate (R00662, EC 3.6.1.-). Catalysed by nucleoside triphosphate pyrophosphatase: QTN59_19935.
- CTP => CMP. CTP + H2O <=> CMP + Diphosphate (R00515, EC 3.6.1.-). Catalysed by nucleoside triphosphate pyrophosphatase: QTN59_19935.
- XTP => Xanthosine 5'-phosphate. XTP + H2O <=> Xanthosine 5'-phosphate + Diphosphate (R02720, EC 3.6.1.66). Catalysed by XTP/dITP diphosphohydrolase: QTN59_14335.
- dIDP <=> dITP. ATP + dIDP <=> ADP + dITP (R03530, EC 2.7.4.6). Catalysed by nucleoside-diphosphate kinase: ndk.
- dITP => 2'-Deoxyinosine 5'-phosphate. dITP + H2O <=> 2'-Deoxyinosine 5'-phosphate + Diphosphate (R03531, EC 3.6.1.66). Catalysed by XTP/dITP diphosphohydrolase: QTN59_14335.
- Deoxyinosine <=> Hypoxanthine. Deoxyinosine + Orthophosphate <=> Hypoxanthine + 2-Deoxy-D-ribose 1-phosphate (R02748, EC 2.4.2.1). Catalysed by purine-nucleoside phosphorylase: QTN59_01020.
- IDP <=> ITP. ATP + IDP <=> ADP + ITP (R00722, EC 2.7.4.6). Catalysed by nucleoside-diphosphate kinase: ndk.
- dAMP <=> dADP. ATP + dAMP <=> ADP + dADP (R01547, EC 2.7.4.3). Catalysed by adenylate kinase: QTN59_09235, QTN59_19650.
- Deoxyadenosine <=> Adenine. Deoxyadenosine + Orthophosphate <=> Adenine + 2-Deoxy-D-ribose 1-phosphate (R02557, EC 2.4.2.1). Catalysed by purine-nucleoside phosphorylase: QTN59_01020.

The pathway described above: Nucleotide metabolism - Candidatus Electrothrix communis
KEGG pathway ecom01232
Class: Pathway map

Modules complete in this genome
- Adenine ribonucleotide biosynthesis, IMP => ADP,ATP (M00049)
- Guanine ribonucleotide biosynthesis, IMP => GDP,GTP (M00050)
- Pyrimidine ribonucleotide biosynthesis, UMP => UDP/UTP,CDP/CTP (M00052)
